One subsystem of 1950498.0 (lanl/friendlyNets), a genome-scale metabolic model of Bacteroidales bacterium UBA3681: 20 reactions and 13 genes.
The model file names no subsystems; reactions are grouped by the subsystem or pathway that their identifiers have in BiGG, VMH, KEGG or MetaCyc, so a group may be only a fragment of its pathway.

reaction | equation | compartment | EC | gene rule | PMID
phosphoenolpyruvate:D-arabinose-5-phosphate C-(1-carboxyvinyl)transferase (phosphate-hydrolysing, 2-carboxy-2-oxoethyl-forming) | H2O + Phosphoenolpyruvate + D-Arabinose5-phosphate → 3-Deoxy-D-manno-octulosonate8-phosphate + Phosphate | cytosol | 2.5.1.55, 4.1.2.16 | MDA3821803.1 | -
3-Deoxy-D-manno-octulosonate-8-phosphate 8-phosphohydrolase | H2O + 3-Deoxy-D-manno-octulosonate8-phosphate → Phosphate + KDO | cytosol | 3.1.3.45 | - | -
CTP:3-deoxy-D-manno-octulosonate cytidylyltransferase | KDO + CTP → CMP-KDO + PPi + H+ | cytosol | 2.7.7.38 | MDA3823453.1 | -
CMP-3-deoxy-D-manno-oct-2-ulosonate:(KDO)-lipid IVA 3-deoxy-D-manno-oct-2-ulosonate transferase | KDO-lipid IV(A) + CMP-KDO → CMP + H+ + kdo2-lipid iva | cytosol | 2.4.99.13 | - | -
Endotoxin Synthesis (lauroyl transferase) | kdo2-lipid iva + Dodecanoyl-ACP → Lauroyl-KDO2-lipid IV(A) + ACP | cytosol | 2.3.1.-, 2.3.1.241 | - | -
Endotoxin Synthesis (myristoyl transferase) | Lauroyl-KDO2-lipid IV(A) + Myristoyl-ACP → kdo2-lipid a + ACP | cytosol | 2.3.1.- | - | -
CMP-3-deoxy-D-manno-oct-2-ulosonate:lipid IVA 3-deoxy-D-manno-oct-2-ulosonate transferase | CMP-KDO + Lipid IV(A) → CMP + H+ + KDO-lipid IV(A) | cytosol | 2.4.99.12 | - | -
D-glycero-beta-D-manno-heptose-7-phosphate aldose-ketose-isomerase | Sedoheptulose7-phosphate ⇌ D-Glycero-D-manno-heptose7-phosphate | cytosol | 5.3.1.28 | MDA3821616.1 | -
ATP:D-glycero-beta-D-manno-heptose 7-phosphate 1-phosphotransferase | D-Glycero-D-manno-heptose7-phosphate + ATP → D-Glycero-D-manno-heptose1-7-bisphosphate + ADP + H+ | cytosol | 2.7.1.167 | MDA3823688.1 or MDA3823688.1 | -
D-glycero-beta-D-manno-heptose 1,7-bisphosphate 7-phosphohydrolase | H2O + D-Glycero-D-manno-heptose1-7-bisphosphate → D-Glycero-D-manno-heptose1-phosphate + Phosphate | cytosol | 3.1.3.82 | MDA3823412.1 | -
ATP:D-glycero-beta-D-manno-heptose 1-phosphate adenylyltransferase | ATP + D-Glycero-D-manno-heptose1-phosphate → ADP-D-glycero-D-manno-heptose + PPi | cytosol | 2.7.7.70 | MDA3823688.1 or MDA3823688.1 | -
ADP-D-glycero-D-manno-heptose 6-epimerase | ADP-D-glycero-D-manno-heptose ⇌ ADP-L-glycero-D-manno-heptose | cytosol | 5.1.3.20 | MDA3822947.1 | -
(R)-3-Hydroxytetradecanoly-[acyl-carrier-protein]:UDP-N-acetyl-glucosamine 3-O-(3-hydroxytetradecanoyl)transferase | UDP-N-acetylglucosamine + H+ + HMA → UDP-3-O-(beta-hydroxymyristoyl)-N-acetylglucosamine + ACP | cytosol | 2.3.1.129 | MDA3821338.1 | -
UDP-3-O-[(3R)-3-hydroxymyristoyl]-N-acetylglucosamine amidohydrolase | UDP-3-O-(beta-hydroxymyristoyl)-N-acetylglucosamine + H2O ⇌ Acetate + UDP-3-O-(beta-hydroxymyristoyl)-D-glucosamine | cytosol | 3.5.1.108 | MDA3822730.1 | -
(3R)-3-hydroxymyristoyl-[acyl-carrier protein]:UDP-3-O-[(3R)-3-hydroxymyristoyl]-alpha-D-glucosamine N-acetyltransferase | UDP-3-O-(beta-hydroxymyristoyl)-D-glucosamine + HMA → UDP-2,3-bis(3-hydroxytetradecanoyl)glucosamine + ACP | cytosol | 2.3.1.191 | MDA3822731.1 or MDA3821340.1 | -
UDP-2,3-bis(3-hydroxytetradecanoyl)glucosamine:2,3-bis-(3-hydroxytetradecanoyl)-alpha-D-glucosaminyl-1-phosphate 2,3-bis(3-hydroxytetradecanoyl)-glucosaminyltransferase | UDP-2,3-bis(3-hydroxytetradecanoyl)glucosamine + Lipid X ⇌ UDP + Lipid A disaccharide | cytosol | 2.4.1.182 | MDA3822572.1 | -
ATP:2,3,2',3'-tetrakis(3-hydroxytetradecanoyl)-D-glucosaminyl-beta-D-1,6-glucosaminyl-alpha-phosphate 4-O'-phosphotransferase | Lipid A disaccharide + ATP → Lipid IV(A) + ADP + H+ | cytosol | 2.7.1.130 | MDA3823820.1 | -
UDP-2,3-bis[(3R)-3-hydroxymyristoyl]-alpha-D-glucosamine 2,3-bis[(3R)-3-hydroxymyristoyl]-beta-D-glucosaminyl 1-phosphate phosphohydrolase | H2O + UDP-2,3-bis(3-hydroxytetradecanoyl)glucosamine → 2 H+ + UMP + Lipid X | cytosol | 3.6.1.54 | - | -
D-glycero-alpha-D-manno-heptose 7-phosphate aldose-ketose-isomerase | Sedoheptulose7-phosphate ⇌ (5R)-5-[(1R)-1-hydroxy-2-(phosphonatooxy)ethyl]-alpha-D-lyxopyranose | cytosol | 5.3.1.28 | MDA3821616.1 | -
ATP:D-glycero-alpha-D-manno-heptose 7-phosphate 1-phosphotransferase | ATP + (5R)-5-[(1R)-1-hydroxy-2-(phosphonatooxy)ethyl]-alpha-D-lyxopyranose → (5R)-5-[(1R)-1-hydroxy-2-(phosphonatooxy)ethyl]-1-O-phosphonato-alpha-D-lyxopyranose + ADP + H+ | cytosol | 2.7.1.168 | MDA3822693.1 | -

Subsystem: Lipopolysaccharide biosynthesis